One subsystem of 1224745.3.PATRIC.KEGGprot.bhi (csbl/cdifficile_diet_interactions), a genome-scale metabolic model of an organism or community that the file does not name: 3 reactions and 3 genes.
The model file names no subsystems; reactions are grouped by the subsystem or pathway that their identifiers have in BiGG, VMH, KEGG or MetaCyc, so a group may be only a fragment of its pathway.
The model names genes by KEGG entries, such as mgy:MGMSRv2__3679. These are probably homologs, not this organism's own genes.

- 5-Fluoromuconolactone + H2O <-> F- + 2 H+ + Maleylacetate in the cytosol. 5-fluoromuconolactone lactonohydrolase (EC 3.1.1.45), encoded by mgy:MGMSRv2__3679 or pla:Plav_2252.
- 4-Fluoromuconolactone + H2O <-> 2 H+ + F- + Maleylacetate in the cytosol. 4-fluoromuconolactone lactonohydrolase (EC 3.1.1.45), encoded by mgy:MGMSRv2__3679 or pla:Plav_2252.
- 4-Fluoromuconolactone -> 3-Fluoro-cis,cis-muconate + H+ in the cytosol. 4-fluoromuconolactone lyase (decyclizing) (EC 5.5.1.1), encoded by pdx:Psed_0821.

Subsystem: Fluorobenzoate degradation